# Cardiolipin Biosynthesis CL(15:0/i-17:0/18:2(9Z,11Z)/25:0) (SMP0663692)

Organism: Rattus norvegicus
Category: Metabolite Pathway / Metabolic
Propagated by homology from SMP0223179

## Description
Cardiolipin (CL) is an important component of the inner mitochondrial membrane where it constitutes about 20% of the total lipid composition. It is essential for the optimal function of numerous enzymes that are involved in mitochondrial energy metabolism (Wikipedia). Cardiolipin biosynthesis occurs mainly in the mitochondria, but there also exists an alternative synthesis route for CDP-diacylglycerol that takes place in the endoplasmic reticulum. This second route may supplement this pathway. All membrane-localized enzymes are coloured dark green in the image. First, dihydroxyacetone phosphate (or glycerone phosphate) from glycolysis is used by the cytosolic enzyme glycerol-3-phosphate dehydrogenase [NAD(+)] to synthesize sn-glycerol 3-phosphate. Second, the mitochondrial outer membrane enzyme glycerol-3-phosphate acyltransferase esterifies an acyl-group to the sn-1 position of sn-glycerol 3-phosphate to form 1-acyl-sn-glycerol 3-phosphate (lysophosphatidic acid or LPA). Third, the enzyme 1-acyl-sn-glycerol-3-phosphate acyltransferase converts LPA into phosphatidic acid (PA or 1,2-diacyl-sn-glycerol 3-phosphate) by esterifying an acyl-group to the sn-2 position of the glycerol backbone. PA is then transferred to the inner mitochondrial membrane to continue cardiolipin synthesis. Fourth, magnesium-dependent phosphatidate cytidylyltransferase catalyzes the conversion of PA into CDP-diacylglycerol. Fifth, CDP-diacylglycerol--glycerol-3-phosphate 3-phosphatidyltransferase synthesizes phosphatidylglycerophosphate (PGP). Sixth, phosphatidylglycerophosphatase and protein-tyrosine phosphatase dephosphorylates PGP to form phosphatidylglycerol (PG). Last, cardiolipin synthase catalyzes the synthesis of cardiolipin by transferring a phosphatidyl group from a second CDP-diacylglycerol to PG. It requires a divalent metal cation cofactor.

## References
PMID 15057822, PMID 22673903, PMID 15489334, PMID 15632090